mutant_model (krotlkpt/lehre_ralf): genome-scale metabolic model of Escherichia coli str. K-12 substr. MG1655
File mutant_model.json in the GitHub repository krotlkpt/lehre_ralf.

The model has 101 reactions, 76 metabolites and 137 genes. Metabolites by compartment: cytosol 55, extracellular space 21.
The model file names no subsystems; reactions are grouped by the subsystem or pathway that their identifiers have in BiGG, VMH, KEGG or MetaCyc, so a group may be only a fragment of its pathway.

Subsystems (reactions, genes):
- Exchange and demand reactions: 20, 0
- Transport, extracellular: 18, 15
- Glycolysis / Gluconeogenesis: 12, 21
- Pentose phosphate pathway: 8, 11
- Citric Acid Cycle: 8, 13
- Oxidative Phosphorylation: 7, 37
- Pyruvate metabolism: 6, 17
- Anaplerotic Reactions: 6, 7
- Transport: 4, 14
- Glutamate metabolism: 4, 8
- Biomass and maintenance functions: 2, 0
- C4 photosynthetic carbon assimilation cycle, NADP-ME type: 2, 0
- Arginine and proline metabolism: 2, 1
- Nucleotide Salvage Pathway: 1, 1
- Reactions with no subsystem: 1, 0

Biomass reaction Biomass Objective Function with GAM: 1.496 3-Phospho-D-glycerate + 3.7478 Acetyl-CoA + 59.81 ATP + 0.361 D-Erythrose 4-phosphate + 0.0709 D-Fructose 6-phosphate + 0.129 Glyceraldehyde 3-phosphate + 0.205 D-Glucose 6-phosphate + 0.2557 L-Glutamine + 4.9414 L-Glutamate + 59.81 H2O + 3.547 Nicotinamide adenine dinucleotide + 13.0279 Nicotinamide adenine dinucleotide phosphate - reduced + 1.7867 Oxaloacetate + 0.5191 Phosphoenolpyruvate + 2.8328 Pyruvate + 0.8977 Alpha-D-Ribose 5-phosphate => 59.81 ADP + 4.1182 2-Oxoglutarate + 3.7478 Coenzyme A + 59.81 H+ + 3.547 Nicotinamide adenine dinucleotide - reduced + 13.0279 Nicotinamide adenine dinucleotide phosphate + 59.81 Phosphate